Tyrosine metabolism in Cutibacterium acnes SK187
Subsystem of AGORA2 Cutibacterium acnes SK187, a genome-scale metabolic model of Cutibacterium acnes SK187, version 2.01. It holds 10 reactions and 16 genes.

reaction | equation | compartment | EC | gene rule | PMID
34DHOXPEGOX: 3, 4-Dihydroxyphenylethyleneglycol:NAD+ Oxidoreductase | 3,4-Dihydroxymandelaldehyde + H+ + NADH <-> 3,4-Dihydroxyphenylethyleneglycol + NAD+ | cytosol | 1.1.1.1 | WP_002515577.1 or HMPREF1034_RS03475 or HMPREF1034_RS10165 or HMPREF1034_RS05710 | -
HHDDI: 2-hydroxyhepta-2,4-diene-1,7-dioate isomerase | 2-Hydroxyhepta-2-4-dienedioate <-> 2-Oxohept-3-ene-1,7-dioate | cytosol | 4.1.1.68 | WP_002516499.1 | -
L_AROND: Arogenate dehydrogenase (NAD+) | L-Arogenate + NAD+ <-> CO2 + NADH + L-tyrosine | cytosol | 1.3.1.43 | 686659.3.1146_22.peg | -
L_ARONR: Arogenate dehydrogenase (NADP+) | L-Arogenate + NADP+ <-> CO2 + NADPH + L-tyrosine | cytosol | 1.3.1.78 | HMPREF1034_RS05070 | -
TYRTA: Tyrosine Transaminase | 2-Oxoglutarate + L-tyrosine <-> 3-(4-hydroxyphenyl)pyruvate + L-glutamate | cytosol | 2.6.1.1, 2.6.1.5, 2.6.1.57, 2.6.1.9 | 686659.3.1090_20.peg or 686659.3.829_21.peg or 686659.3.99_17.peg | -
34HPPORdc: 4-Hydroxyphenylpyruvate:oxygen oxidoreductase (decarboxylating) | 2 3-(4-hydroxyphenyl)pyruvate + O2 -> 2 4-hydroxyphenylacetate + 2 CO2 | cytosol | - | WP_002516994.1 | -
MPTI: 3-Maleylpyruvate cis-trans-isomerase | Maleylpyruvate <-> 3-Fumarylpyruvate | cytosol | - | WP_074323604.1 or WP_002525657.1 | -
PPND2: PrephenateNADP+ oxidoreductase(decarboxylating) | NADP+ + Prephenate -> 3-(4-hydroxyphenyl)pyruvate + CO2 + NADPH | cytosol | 1.3.1.13 | WP_011183816.1 | -
PTPT: ATP:[protein]-L-tyrosine O-phosphotransferase (receptor-type) | ATP + H+ + Protein tyrosine <-> Protein Tyrosine Phosphate + ADP | cytosol | - | WP_002515030.1 | -
RE2124C: Catechol O-Methyltransferase | S-Adenosyl-L-methionine + Tyramine -> N-methyltyraminium + S-Adenosyl-L-homocysteine + H+ | cytosol | 2.1.1.6 | HMPREF1034_RS08345 | -